Organism: Bos taurus
Category: Metabolic

Description:
A triglyceride (TG, triacylglycerol, TAG, or triacylglyceride) is an ester derived from glycerol and three fatty acids. Triglycerides are the main constituents of body fat in humans and other animals, as well as vegetable fat. They are also present in the blood to enable the bidirectional transference of adipose fat and blood glucose from the liver, and are a major component of human skin oils (Wikipedia). De novo biosynthesis of triglycerides is also known as the phosphatidic acid pathway, and it is mainly associated with the liver and adipose tissue. All membrane-localized enzymes are coloured dark green in the image. First, dihydroxyacetone phosphate (or glycerone phosphate) from glycolysis is used by the cytosolic enzyme glycerol-3-phosphate dehydrogenase [NAD(+)] to synthesize sn-glycerol 3-phosphate. Second, the mitochondrial outer membrane enzyme glycerol-3-phosphate acyltransferase esterifies an acyl-group to the sn-1 position of sn-glycerol 3-phosphate to form 1-acyl-sn-glycerol 3-phosphate (lysophosphatidic acid or LPA). The next three steps are localized to the endoplasmic reticulum membrane. The enzyme 1-acyl-sn-glycerol-3-phosphate acyltransferase converts LPA into phosphatidic acid (1,2-diacyl-sn-glycerol 3-phosphate) by esterifying an acyl-group to the sn-2 position of the glycerol backbone. Next, magnesium-dependent phosphatidate phosphatase catalyzes the conversion of phosphatidic acid into diacylglycerol. Last, the enzyme diacylglycerol O-acyltransferase synthesizes triacylglycerol from diacylglycerol and a fatty acyl-CoA.

Proteins:
Glycerol-3-phosphate dehydrogenase [NAD(+)], cytoplasmic (GPD1, Q5EA88); Dihydroxyacetone phosphate acyltransferase (GNPAT, A4IF87); Lipin 1 (LPIN1, E1BPE8); Diacylglycerol O-acyltransferase 1 (DGAT1, Q8MK44); 1-acyl-sn-glycerol-3-phosphate acyltransferase alpha (AGPAT1, Q95JH2)

Metabolites:
Coenzyme A; DG(18:1(9Z)/18:1(9Z)/0:0); Dihydroxyacetone phosphate; Docosanoyl-CoA; Glycerol 3-phosphate; Hydrogen Ion; LPA(18:1(9Z)/0:0); NAD; NADH; Oleoyl-CoA; PA(18:1(9Z)/18:1(9Z)); Phosphate; TG(18:1(9Z)/18:1(9Z)/22:0); Water

Reactions and transport:
1. NADH + Dihydroxyacetone phosphate + Hydrogen Ion => NAD + Glycerol 3-phosphate; catalyst: Glycerol-3-phosphate dehydrogenase [NAD(+)], cytoplasmic (GPD1)
2. Oleoyl-CoA + Glycerol 3-phosphate => Coenzyme A + LPA(18:1(9Z)/0:0); catalyst: Dihydroxyacetone phosphate acyltransferase (GNPAT)
3. Transport: LPA(18:1(9Z)/0:0) [Mitochondrial Outer Membrane] => LPA(18:1(9Z)/0:0) [Endoplasmic Reticulum Membrane]
4. LPA(18:1(9Z)/0:0) + Oleoyl-CoA => Coenzyme A + PA(18:1(9Z)/18:1(9Z)); catalyst: 1-acyl-sn-glycerol-3-phosphate acyltransferase alpha (AGPAT1)
5. Water + PA(18:1(9Z)/18:1(9Z)) => DG(18:1(9Z)/18:1(9Z)/0:0) + Phosphate; catalyst: Lipin 1 (LPIN1)
6. DG(18:1(9Z)/18:1(9Z)/0:0) + Docosanoyl-CoA => Coenzyme A + TG(18:1(9Z)/18:1(9Z)/22:0); catalyst: Diacylglycerol O-acyltransferase 1 (DGAT1)

Linked pathways:
Glycolysis via Dihydroxyacetone phosphate

Pathway: De Novo Triacylglycerol Biosynthesis TG(18:1(9Z)/18:1(9Z)/22:0) (SMP0075139, PW076155)